One subsystem of Lactobacillus acetotolerans strain BM-LA14527 (Tjmoutinho/Lactobacillus), a genome-scale metabolic model of Lactobacillus acetotolerans: 9 reactions and 16 genes.
The model file names no subsystems; reactions are grouped by the subsystem or pathway that their identifiers have in BiGG, VMH, KEGG or MetaCyc, so a group may be only a fragment of its pathway.

1. (R)-Lactate:ferricytochrome-c 2-oxidoreductase, EC 1.1.2.4
   2 Cytochrome c3+ + D-Lactate <=> Pyruvate + 2 H+ + 2 Cytochrome c2+  (cytosol)
   Genes: 1600_._6_._peg_._1391 or 1600_._6_._peg_._1392 or 1600_._6_._peg_._76 or 1600_._6_._peg_._884

2. Pyruvate:oxygen 2-oxidoreductase (phosphorylating), EC 1.2.3.3
   O2 + Phosphate + Pyruvate + H+ => CO2 + H2O2 + Acetylphosphate  (cytosol)
   Genes: 1600_._6_._peg_._228 or 1600_._6_._peg_._229

3. diphosphate:acetate phosphotransferase, EC 2.7.2.12
   PPi + Acetate <=> Phosphate + Acetylphosphate  (cytosol)
   Genes: 1600_._6_._peg_._752

4. ATP:pyruvate,water phosphotransferase, EC 2.7.9.2
   H2O + ATP + Pyruvate => Phosphate + AMP + Phosphoenolpyruvate + 3 H+  (cytosol)
   Genes: 1600_._6_._peg_._1102

5. (R)-Lactate:NAD+ oxidoreductase, EC 1.1.1.28
   NAD + D-Lactate <=> NADH + Pyruvate + H+  (cytosol)
   Genes: (1600_._6_._peg_._1391 or 1600_._6_._peg_._1392 or 1600_._6_._peg_._76 or 1600_._6_._peg_._884) or (1600_._6_._peg_._1391 or 1600_._6_._peg_._1392 or 1600_._6_._peg_._76 or 1600_._6_._peg_._884)

6. (S)-Lactate:ferricytochrome-c 2-oxidoreductase, EC 1.1.2.3
   2 Cytochrome c3+ + L-Lactate <=> Pyruvate + 2 H+ + 2 Cytochrome c2+  (cytosol)
   Genes: 1600_._6_._peg_._1089 or 1600_._6_._peg_._134 or 1600_._6_._peg_._1419 or 1600_._6_._peg_._266 or 1600_._6_._peg_._267

7. oxaloacetate carboxy-lyase (pyruvate-forming), EC 1.1.1.38, 1.1.1.40, 4.1.1.112
   Oxaloacetate + H+ => CO2 + Pyruvate  (cytosol)
   Genes: 1600_._6_._peg_._583

8. (S)-Malate:NADP+ oxidoreductase(oxaloacetate-decarboxylating), EC 1.1.1.40
   NADP + L-Malate => NADPH + CO2 + Pyruvate  (cytosol)
   Genes: 1600_._6_._peg_._63

9. (S)-lactate acetaldehyde-lyase (formate-forming), EC 4.1.2.36
   L-Lactate <=> Formate + Acetaldehyde  (cytosol)
   Genes: 1600_._6_._peg_._917

Subsystem: Pyruvate metabolism